Cardiolipin Biosynthesis CL(14:0/14:0/16:0/a-17:0) (SMP0198855)

Organism: Homo sapiens
Category: Metabolite Pathway / Metabolic

Description:
Cardiolipin (CL) is an important component of the inner mitochondrial membrane where it constitutes about 20% of the total lipid composition. It is essential for the optimal function of numerous enzymes that are involved in mitochondrial energy metabolism (Wikipedia). Cardiolipin biosynthesis occurs mainly in the mitochondria, but there also exists an alternative synthesis route for CDP-diacylglycerol that takes place in the endoplasmic reticulum. This second route may supplement this pathway. All membrane-localized enzymes are coloured dark green in the image. First, dihydroxyacetone phosphate (or glycerone phosphate) from glycolysis is used by the cytosolic enzyme glycerol-3-phosphate dehydrogenase [NAD(+)] to synthesize sn-glycerol 3-phosphate. Second, the mitochondrial outer membrane enzyme glycerol-3-phosphate acyltransferase esterifies an acyl-group to the sn-1 position of sn-glycerol 3-phosphate to form 1-acyl-sn-glycerol 3-phosphate (lysophosphatidic acid or LPA). Third, the enzyme 1-acyl-sn-glycerol-3-phosphate acyltransferase converts LPA into phosphatidic acid (PA or 1,2-diacyl-sn-glycerol 3-phosphate) by esterifying an acyl-group to the sn-2 position of the glycerol backbone. PA is then transferred to the inner mitochondrial membrane to continue cardiolipin synthesis. Fourth, magnesium-dependent phosphatidate cytidylyltransferase catalyzes the conversion of PA into CDP-diacylglycerol. Fifth, CDP-diacylglycerol--glycerol-3-phosphate 3-phosphatidyltransferase synthesizes phosphatidylglycerophosphate (PGP). Sixth, phosphatidylglycerophosphatase and protein-tyrosine phosphatase dephosphorylates PGP to form phosphatidylglycerol (PG). Last, cardiolipin synthase catalyzes the synthesis of cardiolipin by transferring a phosphatidyl group from a second CDP-diacylglycerol to PG. It requires a divalent metal cation cofactor.

Reactions among these elements:
1. Dihydroxyacetone phosphate + NADH => Glycerol 3-phosphate + NAD; catalyst: Glycerol-3-phosphate dehydrogenase [NAD(+)], cytoplasmic (GPD1)
2. CDP-DG(14:0/14:0) + Glycerol 3-phosphate => PGP(14:0/14:0) + Cytidine monophosphate; catalyst: CDP-diacylglycerol--glycerol-3-phosphate 3-phosphatidyltransferase, mitochondrial
3. Tetradecanoyl-CoA  + Glycerol 3-phosphate => Coenzyme A + LysoPA(14:0/0:0); catalyst: Glycerol-3-phosphate acyltransferase (GPAM), glycerol-3-phosphate acyltransferase
4. LysoPA(14:0/0:0) + Tetradecanoyl-CoA  => Coenzyme A + PA(14:0/14:0); catalyst: 1-Acyl-sn-glycerol-3-phosphate acyltransferase epsilon

Proteins:
Glycerol-3-phosphate dehydrogenase [NAD(+)], cytoplasmic (GPD1, P21695); 1-Acyl-sn-glycerol-3-phosphate acyltransferase epsilon (AGPAT5, Q9NUQ2); Phosphatidate cytidylyltransferase 2 (CDS2, O95674); CDP-diacylglycerol--glycerol-3-phosphate 3-phosphatidyltransferase, mitochondrial (PGS1, Q32NB8); Phosphatidylglycerophosphatase and protein-tyrosine phosphatase 1 (PTPMT1, Q8WUK0); Cardiolipin synthase (CRLS1, Q9UJA2); Glycerol-3-phosphate acyltransferase

Genes in the diagram:
GPAM

Metabolites:
CDP-DG(14:0/14:0); Coenzyme A; Cytidine monophosphate; Cytidine triphosphate; Dihydroxyacetone phosphate; Glycerol 3-phosphate; Hydrogen Ion; LysoPA(14:0/0:0); NAD; NADH; PA(14:0/14:0); PG(16:0/16:0); PGP(14:0/14:0); Phosphate; Pyrophosphate; Tetradecanoyl-CoA ; Water

References:
PMID 16678169, PMID 21173190, PMID 22409430, PMID 16460752, PMID 24549054, PMID 7772607, PMID 14702039, PMID 17974005